AGORA 1.03 Dyadobacter beijingensis DSM 21582: genome-scale metabolic model of Dyadobacter beijingensis DSM 21582
AGORA reconstructs the metabolism of human gut microbes semi-automatically (Magnusdottir et al. 2017, PMID 27893703).

The model has 1463 reactions, 1232 metabolites and 1019 genes. Metabolites by compartment: cytosol 1110, extracellular space 122.

Subsystems (reactions, genes):
- Fatty acid synthesis: 177, 49
- Glycerophospholipid metabolism: 154, 28
- Transport, extracellular: 135, 62
- Exchange/demand reaction: 132, 90
- Nucleotide interconversion: 66, 40
- Valine, leucine, and isoleucine metabolism: 39, 26
- Cell wall biosynthesis: 36, 23
- Glycolysis/gluconeogenesis: 30, 41
- Lipopolysaccharide biosynthesis: 30, 16
- Folate metabolism: 29, 41
- Pentose phosphate pathway: 29, 53
- Arginine and proline metabolism: 24, 28
- Citric acid cycle: 23, 22
- Vitamin B12 metabolism: 22, 21
- Starch and sucrose metabolism: 21, 18
- Ubiquinone and other terpenoid-quinone biosynthesis: 21, 11
- Fructose and mannose metabolism: 20, 16
- Methionine and cysteine metabolism: 19, 20
- Glycine, serine, alanine, and threonine metabolism: 19, 32
- Peptide metabolism: 18, 6
- Aminosugar metabolism: 17, 30
- NAD metabolism: 17, 16
- Pentose and glucuronate interconversions: 16, 30
- Terpenoid backbone biosynthesis: 16, 8
- Vitamin B2 metabolism: 15, 13
- Pyrimidine synthesis: 15, 18
- Histidine metabolism: 15, 18
- Phenylalanine metabolism: 15, 27
- Vitamin B6 metabolism: 14, 15
- Tryptophan metabolism: 13, 13
- Pyrimidine catabolism: 13, 13
- CoA synthesis: 12, 11
- Pyruvate metabolism: 12, 19
- Tyrosine metabolism: 11, 23
- Purine synthesis: 11, 10
- Thiamine metabolism: 11, 14
- Inositol phosphate metabolism: 10, 23
- Alanine and aspartate metabolism: 10, 18
- Glutamate metabolism: 10, 11
- Reactions with no subsystem: 10, 39
- Butanoate metabolism: 9, 12
- Heme synthesis: 9, 7
- Nitrogen metabolism: 9, 6
- Fatty acid oxidation: 8, 14
- Galactose metabolism: 8, 16
- Propanoate metabolism: 7, 9
- Lysine metabolism: 7, 6
- Urea cycle: 7, 6
- Glyoxylate and dicarboxylate metabolism: 7, 10
- Plant polysaccharide degradation: 7, 10
- Purine catabolism: 6, 11
- Sulfur metabolism: 6, 15
- Unassigned: 6, 5
- Glutathione metabolism: 5, 9
- Oxidative phosphorylation: 5, 11
- Tetrahydrobiopterin metabolism: 5, 5
- Cholesterol metabolism: 5, 4
- beta-Alanine metabolism: 4, 4
- Biotin metabolism: 4, 5
- Ascorbate and aldarate metabolism: 3, 7
- Nucleotide salvage pathway: 3, 4
- Miscellaneous: 3, 5
- ROS detoxification: 3, 10
- Benzoate degradation: 2, 2
- Aminobenzoate degradation: 2, 5
- Methane metabolism: 2, 2
- Nucleotide sugar metabolism: 2, 7
- tRNA Charging: 2, 2
- Squalene and cholesterol synthesis: 2, 3
- Others: 2, 4
- O-Glycan degradation: 1, 1
- Aminophosphonate metabolism: 1, 1
- Vitamin A metabolism: 1, 4
- Carbon fixation in photosynthetic organisms: 1, 1
- Steroid metabolism: 1, 4
- Bile acid synthesis: 1, 4

Biomass reaction biomass367: 0.0030965 10-Formyltetrahydrofolate + 0.0030965 2-Demethylmenaquinone 8 + 0.0030965 5-Methyltetrahydrofolate + 0.0030965 acyl carrier protein + 0.025011 Peptidoglycan polymer (n subunits) + 0.0030965 Adenosylcobalamin + 0.42793 L-alanine + 0.0030965 S-Adenosyl-L-methionine + 0.2467 L-argininium(1+) + 0.20083 L-asparagine + 0.20083 L-aspartate(1-) + 40.1102 ATP + 0.0030965 calcium(2+) + 0.0030965 Chloride + 0.010648 cardiolipin (tetraoctadecanoyl, n-C18:0) + 0.010648 cardiolipin (14-methyl-hexadecanoyl, anteiso-C17) + 0.010648 cardiolipin (15-methyl-hexadecanoyl, iso-C17) + 0.0030965 Coenzyme A + 0.0030965 Co2+ + 0.025011 core oligosaccharide lipid A + 0.084104 CTP + 0.0030965 Cu2+ + 0.076146 L-cysteine + 0.015352 dATP + 0.016688 dCTP + 0.016688 dGTP + DNA replication + 0.015352 dTTP + 0.0030965 Flavin adenine dinucleotide oxidized + 0.0030965 Fe2+ + 0.0030965 Fe3+ + 0.21909 L-glutamine + 0.21909 L-glutamate(1-) + 0.50987 Glycine + 0.0030965 Reduced glutathione + 0.13541 GTP + 35.5403 Water + 0.079264 L-histidine + 0.2418 L-isoleucine + 0.0030965 potassium + 0.37539 L-leucine + 0.28544 L-lysinium(1+) + 0.1278 L-methionine + 0.0030965 magnesium + 0.0030965 Mn2+ + 0.0030965 Menaquinone 8 + 0.0030965 Nicotinamide adenine dinucleotide + 0.0030965 Nicotinamide adenine dinucleotide phosphate + 0.010648 phosphatidylethanolamine (dioctadecanoyl, n-C18:0) + 0.010648 Phosphatidylethanolamine (14-methyl-hexadecanoyl, anteiso-C17) + 0.010648 Phosphatidylethanolamine (15-methyl-hexadecanoyl, iso-C17) + 0.010648 Phosphatidylglycerol (dioctadecanoyl, n-C18:0) + 0.010648 Phosphatidylglycerol (14-methyl-hexadecanoyl, anteiso-C17) + 0.010648 Phosphatidylglycerol (15-methyl-hexadecanoyl, iso-C17) + 0.15452 L-phenylalanine + 0.0030965 Protoheme + 0.18435 L-proline + Protein biosynthesis + 0.0030965 Putrescine + 0.0030965 Pyridoxal 5-phosphate + 0.0030965 Ubiquinone-8 + 0.0030965 Riboflavin + RNA transcription + 0.17946 L-serine + 0.0030965 Siroheme + 0.0030965 sulfate + 0.0030965 Spermidine + 0.0030965 5,6,7,8-Tetrahydrofolate + 0.0030965 Thiamine diphosphate + 0.21107 L-threonine + 0.047202 L-tryptophan + 0.12068 L-tyrosine + 0.025011 Undecaprenyl diphosphate + 0.090832 UTP + 0.35223 L-valine + 0.0030965 Zinc => 0.025011 Peptidoglycan polymer (n-1 subunits) + 40 ADP + 0.0030965 apoprotein + Produced biomass + 0.0030965 Cobinamide + 0.0030965 5,6-Dimethylbenzimidazole + 40 proton + 39.9969 hydrogenphosphate + 0.4846 Diphosphate